# beta-Lactam resistance - Bacillus subtilis subsp. subtilis RO-NN-1
KEGG pathway bsr01501
Organism: Bacillus subtilis subsp. subtilis RO-NN-1 (Prokaryotes > Bacteria > Bacilli > Bacillus)
Projected from a reference pathway through KEGG orthologs, so not all of it need apply to this organism.
Class: Human Diseases > Drug resistance: antimicrobial

The beta-lactam antibiotics are the most widely used group of antibiotics, which exert their effect by interfering with the structural crosslinking of peptidoglycans in bacterial cell walls. Over the past decades, a rapid increase in the number of beta-lactam-resistant clinical isolates is observed. Bacterial resistance to beta-lactam antibiotics can be achieved by any of the following strategies: producing inactivating enzymes called beta-lactamases, altering the beta-lactam targets of penicillin-binding proteins (PBPs), reducing transport of beta-lactams into the periplasmic space via changes in porins, and using the mechanisms for exclusion of beta-lactams by way of efflux pumps. Resistance may result from intrinsic properties of organisms, through gene mutations, and through plasmid- and transposon-specified genes.

## Interactions and regulation (reference wiring, genes placed by orthology)
- I33_0246 [oxa] inhibits beta-Lactam antibiotics.
- beta-Lactam antibiotics inhibits I33_2292 [mrcA], I33_1142 [pbp2A] and I33_3609 [abcA].
- beta-Lactam antibiotics indirectly activates oppA group (oppA, oppB, oppC, oppD, oppF).
- oppA group indirectly activates I33_0211 [nagZ].
- I33_2109 [penP] inhibits beta-Lactam antibiotics.

## Genes
- I33_0211: glycosyl hydrolase family 3 N domain protein [K01207; EC 3.2.1.52]
- oppA (I33_1275): oligopeptide-binding protein OppA [K15580]
- oppB (I33_1276): oligopeptide transport system permease protein OppB [K15581]
- oppC (I33_1277): oligopeptide transport system permease protein OppC [K15582]
- oppD (I33_1278): oligopeptide transport ATP-binding protein OppD [K15583]
- oppF (I33_1279): oligopeptide transport ATP-binding protein OppF [K10823]
- I33_2109: beta-lactamase [K17836; EC 3.5.2.6]
- I33_3609: multidrug resistance ABC transporter ATP-binding and permease protein [K18104; EC 7.6.2.2]
- I33_2292: penicillin-binding protein, 1A family, putative [K05366; EC 2.4.99.28, 3.4.16.4]
- I33_1142: penicillin-binding protein, 1A family [K12555; EC 2.4.99.28, 3.4.16.4]
- I33_0246: beta-lactamase [K17838; EC 3.5.2.6]
